EMBL GEMs Cutibacterium avidum 44067: genome-scale metabolic model of Cutibacterium avidum 44067
Built automatically with CarveMe from the RefSeq genome (Machado et al. 2018, PMID 30192979).

The model has 1239 reactions, 919 metabolites and 609 genes. Metabolites by compartment: cytosol 626, periplasm 148, extracellular space 145.
The model file names no subsystems; reactions are grouped by the subsystem or pathway that their identifiers have in BiGG, VMH, KEGG or MetaCyc, so a group may be only a fragment of its pathway.

Subsystems (reactions, genes):
- Exchange and demand reactions: 145, 0
- Cofactor and Prosthetic Group Biosynthesis: 108, 89
- Nucleotide Salvage Pathway: 96, 42
- Transport, Inner Membrane: 92, 40
- Alternate Carbon Metabolism: 82, 58
- Transport: 77, 78
- Transport, Outer Membrane Porin: 67, 1
- Glycerophospholipid metabolism: 63, 11
- Cell Envelope Biosynthesis: 54, 29
- Transport, extracellular: 34, 20
- Glycolysis / Gluconeogenesis: 24, 28
- Purine and Pyrimidine Biosynthesis: 20, 23
- Arginine and proline metabolism: 19, 15
- Tyrosine, Tryptophan, and Phenylalanine Metabolism: 19, 18
- Inorganic Ion Transport and Metabolism: 19, 9
- Methionine Metabolism: 16, 13
- Histidine metabolism: 16, 16
- Valine, leucine, and isoleucine metabolism: 15, 11
- Oxidative Phosphorylation: 15, 24
- Threonine and Lysine Metabolism: 13, 17
- Folate Metabolism: 13, 8
- Transport, Outer Membrane: 11, 1
- Citric Acid Cycle: 10, 12
- Cysteine Metabolism: 10, 8
- Glycine and Serine Metabolism: 10, 12
- Pentose phosphate pathway: 10, 9
- Reactions with no subsystem: 7, 5
- Vitamins and Cofactor Biosynthesis: 6, 4
- Alanine and Aspartate Metabolism: 6, 8
- Redox Metabolism: 6, 7
- Nucleotides and nucleic acids: 5, 1
- Pyruvate metabolism: 5, 4
- TCA cycle: 5, 2
- Starch and sucrose metabolism: 5, 4
- Fatty Acid Metabolism: 5, 1
- Central Metabolism: 5, 7
- 4 hydroxyphenylacetate catabolism: 4, 1
- Murein Biosynthesis: 4, 4
- Polyprenyl Metabolism: 4, 1
- Xylan Metabolism: 4, 1
- Glutamate metabolism: 4, 5
- Glycine, serine, alanine, and threonine metabolism: 4, 3
- Carbohydrates and related molecules: 4, 1
- Tyrosine metabolism: 3, 1
- Membrane Lipid Metabolism: 3, 1
- Nucleotide Metabolism: 3, 3
- Murein Recycling: 3, 1
- Amino Acid Metabolism: 3, 4
- Aromatic Compound degradation: 3, 1
- Pyrimidine metabolism: 3, 2
- Galactose metabolism: 3, 2
- Mannan Metabolism: 3, 1
- Anaplerotic Reactions: 3, 4
- Aromatic Acid Breakdown: 2, 3
- Glycerolipid metabolism: 2, 4
- Methylglyoxal Metabolism: 2, 3
- Nitrogen metabolism: 2, 2
- Glycine, serine and threonine metabolism: 2, 2
- Membrane bioenergetics: 2, 1
- Folate biosynthesis: 2, 2
- Riboflavin metabolism: 2, 2
- Fatty acid synthesis: 2, 0
- Respiratory chain: 2, 3
- Glucan Metabolism: 2, 1
- Glyoxylate Metabolism: 2, 2
- Sugar Metabolism: 2, 2
- NAD Metabolism: 2, 1
- Biomass and maintenance functions: 2, 3
- Gluconeogenesis: 2, 3
- Respiration: 2, 2
- Cofactor Metabolism: 2, 2
- Aminosugars metabolism: 1, 1
- IMP Biosynthesis: 1, 2
- Ubiquinone Biosynthesis: 1, 1
- Starch metabolism: 1, 1
- Coenzymes and prosthetic groups: 1, 1
- Cellulose Metabolism: 1, 0
- Fatty acid activation: 1, 1
- Energy Metabolism: 1, 0
- One carbon pool by folate: 1, 2
- Glycogen Metabolism: 1, 1
- Glyoxylate and dicarboxylate metabolism: 1, 1
- Butanoate metabolism: 1, 1
- Amino acids and related molecules: 1, 1
- Laminarine Metabolism: 1, 1
- 1 2 Propanediol Catabolism: 1, 1
- Nicotinate and nicotinamide metabolism: 1, 1
- Purine metabolism: 1, 1
- Other: 1, 0
- Nitrite metabolism: 1, 1
- CoA Biosynthesis: 1, 1
- Pentose and glucuronate interconversions: 1, 2
- Alanine, aspartate and glutamate metabolism: 1, 0
- Oxidoreduction of electron transfer metabolites: 1, 1
- FUM transport: 1, 2
- Phosphate and sulfur: 1, 0
- Sulfur Cysteine and methionine metabolism: 1, 0
- Lipopolysaccharide biosynthesis: 1, 1
- Cofactor and Prosthetic Group Metabolism: 1, 2
- Nucleotide interconversion: 1, 0
- Thiamine metabolism: 1, 0
- Tryptophan metabolism: 1, 2
- Aminosugar metabolism: 1, 1

Biomass reaction Biomass reaction: 0.000215957 10-Formyltetrahydrofolate + 0.497466 L-Alanine + 0.000215957 S-Adenosyl-L-methionine + 0.286451 L-Arginine + 0.233442 L-Asparagine + 0.233442 L-Aspartate + 52.4155 ATP + 0.00504062 Calcium + 0.00504062 Chloride + 0.000557809 Coenzyme A + 9.68419e-05 Co2+ + 0.129292 CTP + 0.000686609 Cu2+ + 0.0886878 L-Cysteine + 0.0253397 DATP + 0.0261638 DCTP + 0.0261638 DGTP + 0.0253397 DTTP + 0.000215957 Flavin adenine dinucleotide oxidized + 0.00650293 Fe2+ + 0.00756142 Fe3+ + 0.254849 L-Glutamine + 0.254849 L-Glutamate + 0.59329 Glycine + 0.208303 GTP + 47.0666 H2O + 0.0917461 L-Histidine + 0.281354 L-Isoleucine + 0.189029 Potassium + 0.436303 L-Leucine + 0.332324 L-Lysine + 0.148832 L-Methionine + 0.00840103 Magnesium + 0.000215957 5,10-Methylenetetrahydrofolate + 0.000669178 Mn2+ + 9.68419e-05 Menaquinol 8 + 0.00177318 Nicotinamide adenine dinucleotide + 0.000432883 Nicotinamide adenine dinucleotide phosphate + 0.179414 L-Phenylalanine + 0.214074 L-Proline + 0.000215957 Pyridoxal 5'-phosphate + 0.000215957 Riboflavin + 0.208977 L-Serine + 0.004201 Sulfate + 0.000215957 5,6,7,8-Tetrahydrofolate + 0.000215957 Thiamine diphosphate + 0.245675 L-Threonine + 0.0550478 L-Tryptophan + 0.133541 L-Tyrosine + 0.0968419 Undecaprenyl-diphospho-N-acetylmuramoyl-(N-acetylglucosamine)-L-ala-D-glu-meso-2,6-diaminopimeloyl-D-ala-D-ala + 0.139553 UTP + 0.409798 L-Valine + 0.000330231 Zinc => 52.2462 ADP + 52.2462 H+ + 52.242 Phosphate + 0.749462 Diphosphate